A KEGG organism pathway
Organism: Bacillus anthracis A16 (Prokaryotes > Bacteria > Bacilli > Bacillus)
The steps and any description are KEGG's general ones. This genome's genes are matched to them by orthology.
Only part of this genome's gene assignments is listed here.

## Reactions
* 1D-myo-Inositol 3-phosphate => myo-Inositol. 1D-myo-Inositol 3-phosphate + H2O <=> myo-Inositol + Orthophosphate (R01187, EC 3.1.3.25). Catalysed by myo-inositol-1(or 4)-monophosphatase: A16_41720.
* 1-Phosphatidyl-D-myo-inositol => Inositol 1-phosphate. 1-Phosphatidyl-D-myo-inositol + H2O <=> Inositol 1-phosphate + 1,2-Diacyl-sn-glycerol (R03332, EC 3.1.4.3, 4.6.1.13). Catalysed by phospholipase C: A16_07400; 1-phosphatidylinositol phosphodiesterase: A16_38960.
* Inositol 1-phosphate => myo-Inositol. Inositol 1-phosphate + H2O <=> myo-Inositol + Orthophosphate (R01185, EC 3.1.3.25). Catalysed by myo-inositol-1(or 4)-monophosphatase: A16_41720.
* myo-Inositol <=> 2,4,6/3,5-Pentahydroxycyclohexanone. myo-Inositol + NAD+ <=> 2,4,6/3,5-Pentahydroxycyclohexanone + NADH + H+ (R01183, EC 1.1.1.18). Catalysed by myo-inositol 2-dehydrogenase / D-chiro-inositol 1-dehydrogenase: A16_25390.
* 3D-3,5/4-Trihydroxycyclohexane-1,2-dione => 5-Deoxy-D-glucuronate. 3D-3,5/4-Trihydroxycyclohexane-1,2-dione + H2O <=> 5-Deoxy-D-glucuronate (R08603, EC 3.7.1.22). Catalysed by 3D-(3,5/4)-trihydroxycyclohexane-1,2-dione acylhydrolase (decyclizing): A16_25430.
* 5-Deoxy-D-glucuronate <=> 2-Deoxy-5-keto-D-gluconic acid (R08503, EC 5.3.1.30). Catalysed by 5-deoxy-glucuronate isomerase: A16_25470.
* 2-Deoxy-5-keto-D-gluconic acid => 2-Deoxy-5-keto-D-gluconic acid 6-phosphate. 2-Deoxy-5-keto-D-gluconic acid + ATP <=> 2-Deoxy-5-keto-D-gluconic acid 6-phosphate + ADP (R05661, EC 2.7.1.92). Catalysed by 5-dehydro-2-deoxygluconokinase: A16_25400.
* 3-Oxopropanoate => Acetyl-CoA. 3-Oxopropanoate + CoA + NAD+ <=> Acetyl-CoA + CO2 + NADH + H+ (R00705, EC 1.2.1.18, 1.2.1.27). Catalysed by malonate-semialdehyde dehydrogenase (acetylating) / methylmalonate-semialdehyde dehydrogenase: A16_23880, A16_25410.
* 3-Oxopropanoate => Acetyl-CoA. 3-Oxopropanoate + CoA + NADP+ <=> Acetyl-CoA + CO2 + NADPH + H+ (R00706, EC 1.2.1.18). Catalysed by malonate-semialdehyde dehydrogenase (acetylating) / methylmalonate-semialdehyde dehydrogenase: A16_23880, A16_25410.
* Glycerone phosphate => D-Glyceraldehyde 3-phosphate. D-Glyceraldehyde 3-phosphate <=> Glycerone phosphate (R01015, EC 5.3.1.1). Catalysed by triosephosphate isomerase (TIM): A16_53790.
* myo-Inositol 4-phosphate => myo-Inositol. myo-Inositol 4-phosphate + H2O <=> myo-Inositol + Orthophosphate (R01186, EC 3.1.3.25). Catalysed by myo-inositol-1(or 4)-monophosphatase: A16_41720.
* 1D-chiro-Inositol <=> 1-Keto-D-chiro-inositol. 1D-chiro-Inositol + NAD+ <=> 1-Keto-D-chiro-inositol + NADH + H+ (R09951, EC 1.1.1.369). Catalysed by myo-inositol 2-dehydrogenase / D-chiro-inositol 1-dehydrogenase: A16_25390.

This pathway is Inositol phosphate metabolism - Bacillus anthracis A16.
KEGG pathway bant00562
Class: Metabolism > Carbohydrate metabolism
